Glycolysis / Gluconeogenesis in Ruminococcus flavefaciens XPD3002
Subsystem of EMBL GEMs Ruminococcus flavefaciens XPD3002, a genome-scale metabolic model of Ruminococcus flavefaciens XPD3002. It holds 19 reactions and 27 genes.
The model file names no subsystems; reactions are grouped by the subsystem or pathway that their identifiers have in BiGG, VMH, KEGG or MetaCyc, so a group may be only a fragment of its pathway.

1. Alcohol dehydrogenase (ethanol, NADP) (ALCD2y), EC 1.1.1.1, 1.1.1.184, 1.1.1.2
   Ethanol + Nicotinamide adenine dinucleotide phosphate <=> Acetaldehyde + H+ + Nicotinamide adenine dinucleotide phosphate - reduced  (cytosol)
   Genes: WP_075423173.1

2. Enolase (ENO), EC 4.2.1.11
   D-Glycerate 2-phosphate <=> H2O + Phosphoenolpyruvate  (cytosol)
   Genes: WP_075425308.1

3. Pyruvate kinase (PYK), EC 2.7.1.40
   ADP + H+ + Phosphoenolpyruvate => ATP + Pyruvate  (cytosol)
   Genes: WP_075424542.1 or WP_075425632.1

4. L-lactate dehydrogenase (LDH_L), EC 1.1.1.27
   L-Lactate + Nicotinamide adenine dinucleotide <=> H+ + Nicotinamide adenine dinucleotide - reduced + Pyruvate  (cytosol)
   Genes: WP_075425300.1 or WP_075425918.1

5. PEPCK re (PEPCK_re), EC 4.1.1.32
   GTP + Oxaloacetate => CO2 + GDP + Phosphoenolpyruvate  (cytosol)
   Genes: WP_075423552.1

6. Phosphoglycerate mutase (PGM), EC 5.4.2.12
   D-Glycerate 2-phosphate <=> 3-Phospho-D-glycerate  (cytosol)
   Genes: WP_075423225.1 or WP_075423359.1 or WP_075423742.1 or WP_075424514.1

7. Phosphoglycerate kinase (PGK), EC 2.7.2.3
   3-Phospho-D-glycerate + ATP <=> 3-Phospho-D-glyceroyl phosphate + ADP  (cytosol)
   Genes: WP_075423745.1

8. Glyceraldehyde-3-phosphate dehydrogenase (GAPD), EC 1.2.1.59
   Glyceraldehyde 3-phosphate + Nicotinamide adenine dinucleotide + Phosphate <=> 3-Phospho-D-glyceroyl phosphate + H+ + Nicotinamide adenine dinucleotide - reduced  (cytosol)
   Genes: WP_075423717.1

9. Fructose-bisphosphate aldolase (FBA), EC 4.1.2.13
   D-Fructose 1,6-bisphosphate <=> Dihydroxyacetone phosphate + Glyceraldehyde 3-phosphate  (cytosol)
   Genes: WP_075423371.1

10. Triose-phosphate isomerase (TPI), EC 5.3.1.1
   Dihydroxyacetone phosphate <=> Glyceraldehyde 3-phosphate  (cytosol)
   Genes: WP_075423743.1

11. Glucose-6-phosphate phosphatase (G6PP), EC 3.1.3.9
   D-Glucose 6-phosphate + H2O => D-Glucose + Phosphate  (cytosol)
   Genes: WP_075424003.1

12. Hexokinase (D-glucose:ATP) (HEX1), EC 2.7.1.2
   ATP + D-Glucose => ADP + D-Glucose 6-phosphate + H+  (cytosol)
   Genes: WP_075423025.1

13. Glucose-6-phosphate isomerase (PGI), EC 5.3.1.9
   D-Glucose 6-phosphate <=> D-Fructose 6-phosphate  (cytosol)
   Genes: WP_075424490.1

14. Phosphofructokinase (PFK), EC 2.7.1.11
   ATP + D-Fructose 6-phosphate => ADP + D-Fructose 1,6-bisphosphate + H+  (cytosol)
   Genes: WP_075425155.1 or WP_075425773.1

15. 1,4-alpha-glucan branching enzyme (glycogen -> bglycogen) (GLBRAN2), EC 2.4.1.18
   Glycogen => Branching glycogen  (cytosol)
   Genes: WP_075423203.1 or WP_075423980.1

16. Glycogen phosphorylase (GLCP2), EC 2.4.1.1
   Branching glycogen + Phosphate => D-Glucose 1-phosphate  (cytosol)
   Genes: WP_075424977.1

17. Glucose-1-phosphate adenylyltransferase (GLGC), EC 2.7.7.27
   ATP + D-Glucose 1-phosphate + H+ => ADPglucose + Diphosphate  (cytosol)
   Genes: WP_075423204.1 or WP_075423205.1

18. Glycogen synthase (ADPGlc) (GLCS1), EC 2.4.1.21
   ADPglucose => ADP + Glycogen + H+  (cytosol)
   Genes: WP_075423129.1 or WP_075423206.1

19. Glycogen phosphorylase (GLCP)
   Glycogen + Phosphate => D-Glucose 1-phosphate  (cytosol)
   Genes: WP_075423203.1 or WP_075424977.1

Genes: WP_075423173.1, WP_075425308.1, WP_075423371.1, WP_075424003.1, WP_075423717.1, WP_075423203.1, WP_075423980.1, WP_075424977.1, WP_075423129.1, WP_075423206.1, WP_075423204.1, WP_075423205.1, WP_075423025.1, WP_075425300.1, WP_075425918.1, WP_075423552.1, WP_075425155.1, WP_075425773.1, WP_075424490.1, WP_075423745.1, WP_075423225.1, WP_075423359.1, WP_075423742.1, WP_075424514.1, WP_075424542.1, WP_075425632.1, WP_075423743.1